A KEGG organism pathway
Organism: Methylobacterium sp. NI91 (Prokaryotes > Bacteria > Alphaproteobacteria > Methylobacterium)
Derived from the reference map by orthology, which does not show that the pathway is active here.

Reactions:
  Citrate + Spermidine => N-Citryl-spermidine. Spermidine + Citrate + ATP <=> N-Citryl-spermidine + AMP + Diphosphate (R12596, EC 6.3.2.-). Catalysed by spermidine-citrate ligase: GU700_18055.
  N-Citryl-spermidine => N8,N'8-Citryl-bis(spermidine). N-Citryl-spermidine + Spermidine + ATP <=> N8,N'8-Citryl-bis(spermidine) + AMP + Diphosphate (R12598, EC 6.3.2.-). Catalysed by 3,4-dihydroxybenzoyl-citryl-spermidine/N-citryl-spermidine--spermidine ligase: GU700_18060.
  N1-(3,4-Dihydroxybenzoyl)-N8-citryl spermidine => N1-(3,4-Dihydroxybenzoyl)-N8,N'8-citryl-bis(spermidine). N1-(3,4-Dihydroxybenzoyl)-N8-citryl spermidine + Spermidine + ATP <=> N1-(3,4-Dihydroxybenzoyl)-N8,N'8-citryl-bis(spermidine) + AMP + Diphosphate (R12599, EC 6.3.2.-). Catalysed by 3,4-dihydroxybenzoyl-citryl-spermidine/N-citryl-spermidine--spermidine ligase: GU700_18060.

Other genes on the map:
  GU700_18070: TIM barrel protein [K15652; EC 4.2.1.118]
  GU700_18065: phosphopantetheine-binding protein [K24112; EC 2.-.-.-]

The pathway described above: Biosynthesis of siderophore group nonribosomal peptides - Methylobacterium sp. NI91
KEGG pathway meni01053
Class: Metabolism > Metabolism of terpenoids and polyketides
